BiGGr 511145_185: Arginine and proline metabolism
Organism: Escherichia coli str. K-12 substr. MG1655 (genome 511145.185)
38 reactions and 40 genes.
The model file names no subsystems; reactions are grouped by the subsystem or pathway that their identifiers have in BiGG, VMH, KEGG or MetaCyc, so a group may be only a fragment of its pathway.

1. acetylornithine deacetylase (ACODA), EC 3.5.1.14, 3.5.1.16
   N(2)-acetyl-L-ornithine + H2O => acetate + L-ornithinium(1+)  (cytosol)
   Genes: HJCJAKPC_03999

2. ornithine carbamoyltransferase (OCBT2i)
   carbamoyl phosphate(2-) + L-ornithinium(1+) <=> L-citrulline + hydron + phosphate  (cytosol)
   Genes: HJCJAKPC_03697 or HJCJAKPC_03264

3. argininosuccinate synthase (ARGSS), EC 6.3.4.5
   L-aspartate(1-) + ATP(4-) + L-citrulline => adenosine 5'-monophosphate(2-) + (N(omega)-L-arginino)succinate(1-) + hydron + diphosphate(3-)  (cytosol)
   Genes: HJCJAKPC_00374

4. argininosuccinate lyase (ARGSL), EC 4.3.2.1
   (N(omega)-L-arginino)succinate(1-) <=> L-argininium(1+) + fumarate(2-)  (cytosol)
   Genes: HJCJAKPC_03996

5. arginine decarboxylase (ARGDC), EC 4.1.1.19
   L-argininium(1+) + hydron => agmatinium(2+) + CO2  (cytosol)
   Genes: HJCJAKPC_03832

6. agmatinase (AGMT), EC 3.5.3.11
   agmatinium(2+) + H2O => 1,4-butanediammonium + carbamimidic acid  (cytosol)
   Genes: HJCJAKPC_00599

7. Putrescine Transaminase (PTRCTA), EC 2.6.1.29, 2.6.1.82
   2-oxoglutarate(2-) + 1,4-butanediammonium => 4-ammoniobutanal + L-glutamate(1-)  (cytosol)
   Genes: HJCJAKPC_00468

8. Aminobutyraldehyde dehydrogenase (ABUTD), EC 1.2.1.-, 1.2.1.19, 1.2.1.3
   4-ammoniobutanal + H2O + NAD(1-) => gamma-aminobutyric acid + 2 hydron + NADH(2-)  (cytosol)
   Genes: HJCJAKPC_02096

9. 4-aminobutyrate transaminase (ABTA), EC 2.6.1.19
   gamma-aminobutyric acid + 2-oxoglutarate(2-) => L-glutamate(1-) + 4-oxobutanoate  (cytosol)
   Genes: HJCJAKPC_00876 or HJCJAKPC_02239

10. acetylornithine transaminase (ACOTA), EC 2.6.1.11
   N(2)-acetyl-L-ornithine + 2-oxoglutarate(2-) <=> 2-acetamido-5-oxopentanoate + L-glutamate(1-)  (cytosol)
   Genes: HJCJAKPC_01789 or HJCJAKPC_00185 or HJCJAKPC_00876 or HJCJAKPC_02239

11. N-acetyl-g-glutamyl-phosphate reductase (AGPR), EC 1.2.1.38
   2-acetamido-5-oxopentanoate + NADP(3-) + phosphate <=> N-acetyl-L-gamma-glutamyl phosphate(3-) + hydron + NADPH(4-)  (cytosol)
   Genes: HJCJAKPC_03998

12. glutamate-5-semialdehyde dehydrogenase (G5SD), EC 1.2.1.41
   L-gamma-glutamyl phosphate(2-) + hydron + NADPH(4-) => L-glutamic 5-semialdehyde zwitterion + NADP(3-) + phosphate  (cytosol)
   Genes: HJCJAKPC_03298

13. L-glutamate 5-semialdehyde dehydratase (spontaneous) (G5SADs)
   L-glutamic 5-semialdehyde zwitterion => (S)-1-pyrroline-5-carboxylate + H2O + hydron  (cytosol)
   Genes: none (spontaneous)

14. adenosylmethionine decarboxylase (ADMDC), EC 4.1.1.50
   (S)-S-adenosyl-L-methionine + hydron => S-adenosylmethioninaminium + CO2  (cytosol)
   Genes: HJCJAKPC_03427

15. spermidine synthase (SPMS), EC 2.5.1.16
   S-adenosylmethioninaminium + 1,4-butanediammonium => 5'-S-methyl-5'-thioadenosine + hydron + spermidine(3+)  (cytosol)
   Genes: HJCJAKPC_03426

16. methylthioadenosine nucleosidase (MTAN), EC 3.2.2.16, 3.2.2.9
   5'-S-methyl-5'-thioadenosine + H2O => S-methyl-5-thio-D-ribofuranose + adenine  (cytosol)
   Genes: HJCJAKPC_03388

17. pyrroline-5-carboxylate reductase (P5CR), EC 1.5.1.2
   (S)-1-pyrroline-5-carboxylate + 2 hydron + NADPH(4-) => NADP(3-) + L-proline  (cytosol)
   Genes: HJCJAKPC_03153

18. succinate-semialdehyde dehydrogenase (NADP) (SSALy), EC 1.2.1.16, 1.2.1.79
   H2O + NADP(3-) + 4-oxobutanoate => 2 hydron + NADPH(4-) + succinate(2-)  (cytosol)
   Genes: HJCJAKPC_02016 or HJCJAKPC_00877

19. Succinylarginine dihydrolase (SADH), EC 3.5.3.23
   2 H2O + 2 hydron + N(2)-(3-carboxylatopropionyl)-L-arginine(1-) => CO2 + 2 ammonium + N(2)-succinyl-L-ornithinate(1-)  (cytosol)
   Genes: HJCJAKPC_01792

20. Succinylornithine transaminase (SOTA), EC 2.6.1.81
   2-oxoglutarate(2-) + N(2)-succinyl-L-ornithinate(1-) => L-glutamate(1-) + N-succinyl-L-glutamic 5-semialdehyde(2-)  (cytosol)
   Genes: HJCJAKPC_01789

21. glutamate 5-kinase (GLU5K), EC 2.7.2.11
   ATP(4-) + L-glutamate(1-) => ADP(3-) + L-gamma-glutamyl phosphate(2-)  (cytosol)
   Genes: HJCJAKPC_03299

22. N-acetylglutamate synthase (ACGS), EC 2.3.1.1
   acetyl-CoA(4-) + L-glutamate(1-) => N-acetyl-L-glutamate(2-) + coenzyme A(4-) + hydron  (cytosol)
   Genes: HJCJAKPC_00717

23. acetylglutamate kinase (ACGK), EC 2.7.2.8
   N-acetyl-L-glutamate(2-) + ATP(4-) => N-acetyl-L-gamma-glutamyl phosphate(3-) + ADP(3-)  (cytosol)
   Genes: HJCJAKPC_03997

24. Ornithine Decarboxylase (ORNDC), EC 4.1.1.17
   hydron + L-ornithinium(1+) => CO2 + 1,4-butanediammonium  (cytosol)
   Genes: HJCJAKPC_00573 or HJCJAKPC_02849

25. Succinylglutamic semialdehyde dehydrogenase (SGSAD), EC 1.2.1.71
   H2O + NAD(1-) + N-succinyl-L-glutamic 5-semialdehyde(2-) => 2 hydron + NADH(2-) + N-(3-carboxylatopropanoyl)-L-glutamate(3-)  (cytosol)
   Genes: HJCJAKPC_01791

26. Succinylglutamate desuccinylase (SGDS), EC 3.5.1.96
   H2O + N-(3-carboxylatopropanoyl)-L-glutamate(3-) => L-glutamate(1-) + succinate(2-)  (cytosol)
   Genes: HJCJAKPC_01793

27. Proline dehydrogenase (q8) (PROD3)
   L-proline + ubiquinone-8 => (S)-1-pyrroline-5-carboxylate + hydron + ubiquinol-8  (cytosol)
   Genes: HJCJAKPC_02525

28. 1-pyrroline-5-carboxylate dehydrogenase (P5CD), EC 1.2.1.88, 1.5.1.12
   (S)-1-pyrroline-5-carboxylate + 2 H2O + NAD(1-) => L-glutamate(1-) + hydron + NADH(2-)  (cytosol)
   Genes: HJCJAKPC_02525

29. Glutathionylspermidine synthetase (GSPMDS), EC 6.3.1.8, 6.3.1.9
   ATP(4-) + glutathionate(1-) + spermidine(3+) => ADP(3-) + glutathionylspermidinium(2+) + hydron + phosphate  (cytosol)
   Genes: HJCJAKPC_00550

30. Glutathionylspermidine amidase (GSPMDA), EC 3.5.1.-, 3.5.1.78
   glutathionylspermidinium(2+) + H2O => glutathionate(1-) + spermidine(3+)  (cytosol)
   Genes: HJCJAKPC_00550

31. Spermidine acetyltransferase (SPMDAT1), EC 2.3.1.57
   acetyl-CoA(4-) + spermidine(3+) => N(1)-acetylspermidinium(2+) + coenzyme A(4-) + hydron  (cytosol)
   Genes: HJCJAKPC_01957

32. Spermidine acetyltransferase (N8) (SPMDAT2), EC 2.3.1.57, 2.6.1.29
   acetyl-CoA(4-) + spermidine(3+) => coenzyme A(4-) + hydron + N(8)-acetylspermidinium(2+)  (cytosol)
   Genes: HJCJAKPC_01957

33. aminopropylcadaverine synthase (APCS), EC 2.5.1, 2.5.1.16
   cadaverine(2+) + S-adenosylmethioninaminium => 5'-S-methyl-5'-thioadenosine + hydron + aminopropylcadaverine(3+)  (cytosol)
   Genes: HJCJAKPC_03426

34. succinate-semialdehyde dehydrogenase (NAD) (SSALx), EC 1.2.1.16, 1.2.1.24
   H2O + NAD(1-) + 4-oxobutanoate => 2 hydron + NADH(2-) + succinate(2-)  (cytosol)
   Genes: HJCJAKPC_02016

35. Arginine succinyltransferase (AST), EC 2.3.1.109
   L-argininium(1+) + succinyl-CoA(5-) => coenzyme A(4-) + hydron + N(2)-(3-carboxylatopropionyl)-L-arginine(1-)  (cytosol)
   Genes: HJCJAKPC_01790

36. carbamoyl-phosphate synthase (glutamine-hydrolysing) (CBPS), EC 6.3.5.5
   2 ATP(4-) + L-glutamine + H2O + hydrogencarbonate => 2 ADP(3-) + carbamoyl phosphate(2-) + L-glutamate(1-) + 2 hydron + phosphate  (cytosol)
   Genes: HJCJAKPC_03512 and HJCJAKPC_03511

37. arginine decarboxylase (ARGDCpp), EC 4.1.1.19
   L-argininium(1+) + hydron => agmatinium(2+) + CO2  (periplasm)
   Genes: HJCJAKPC_00598

38. aminopeptidase (pro-gly) (AMPTASEPG)
   H2O + L-prolinylglycine zwitterion => glycine + L-proline  (cytosol)
   Genes: HJCJAKPC_01009 or HJCJAKPC_02608 or HJCJAKPC_03691 or HJCJAKPC_03306

Genes: HJCJAKPC_03298, HJCJAKPC_00468, HJCJAKPC_00876, HJCJAKPC_02239, HJCJAKPC_02016, HJCJAKPC_03427, HJCJAKPC_00599, HJCJAKPC_03832, HJCJAKPC_00374, HJCJAKPC_03998, HJCJAKPC_03426, HJCJAKPC_03999, HJCJAKPC_01790, HJCJAKPC_01793, HJCJAKPC_00550, HJCJAKPC_02525, HJCJAKPC_01957, HJCJAKPC_03153, HJCJAKPC_03697, HJCJAKPC_03264, HJCJAKPC_01789, HJCJAKPC_01791, HJCJAKPC_00185, HJCJAKPC_03996, HJCJAKPC_03512, HJCJAKPC_03511, HJCJAKPC_03299, HJCJAKPC_00877, HJCJAKPC_00598, HJCJAKPC_03997, HJCJAKPC_01792, HJCJAKPC_02096, HJCJAKPC_03388, HJCJAKPC_00717, HJCJAKPC_00573, HJCJAKPC_02849, HJCJAKPC_01009, HJCJAKPC_02608, HJCJAKPC_03691, HJCJAKPC_03306